1639.993 (emmamglass/PATHGENN): Valine, leucine and isoleucine degradation
Organism: Listeria monocytogenes
14 reactions and 11 genes.
The model file names no subsystems; reactions are grouped by the subsystem or pathway that their identifiers have in BiGG, VMH, KEGG or MetaCyc, so a group may be only a fragment of its pathway.
Identifiers like dex:HWD60_13890 are KEGG genes, often of other species, which seem to stand in for this genome's matching genes.

1. (S)-3-Hydroxyisobutyryl-CoA hydro-lyase (rxn02949_c), EC 4.2.1.17
   Methacrylyl-CoA + H2O <=> (S)-3-Hydroxyisobutyryl-CoA  (cytosol)
   Genes: dex:HWD60_13890

2. Enoyl-Coa Hydratase, 3-Hydroxyisovaleryl-Coa Forming (rxn35541_c), EC 4.2.1.17
   Dimethylacryloyl-CoA + H2O <=> 3-Hydroxyisovaleryl-CoA  (cytosol)
   Genes: dex:HWD60_13890

3. Unsaturated Acyl-Coa Hydratase (rxn37861_c), EC 4.2.1.17
   2-methyl-3-hydroxy-butyryl-CoA <=> Tiglyl-CoA + H2O  (cytosol)
   Genes: dex:HWD60_13890

4. (R)-Methylmalonyl-Coa Coa-Carbonylmutase (rxn20202_c), EC 5.4.99.2
   L-methylmalonyl-CoA <=> Succinyl-CoA  (cytosol)
   Genes: lis:LIL_20263

5. 3-Hydroxy-2-methylpropanoate:NAD+ oxidoreductase (rxn35544_c), EC 1.1.1.31, 1.1.1.35
   (2R)-3-hydroxy-2-methylpropanoate + NAD <=> (2S)-2-methyl-3-oxopropanoate + NADH + H+  (cytosol)
   Genes: rhj:HZY79_16025 or lmt:LMRG_02105 or agg:C1N71_08175

6. Methylmalonate-Semialdehyde Dehydrogenase (Acylating) (rxn35548_c), EC 1.2.1.27
   NAD + CoA + (2S)-2-methyl-3-oxopropanoate <=> NADH + CO2 + Propionyl-CoA  (cytosol)
   Genes: lmt:LMRG_00076

7. Valine Transaminase (rxn38055_c), EC 2.6.1.42, 2.6.1.6
   2-Oxoglutarate + L-Valine <=> L-Glutamate + 3-Methyl-2-oxobutanoate  (cytosol)
   Genes: lmo:lmo0978

8. Isoleucine Transaminase (rxn38053_c), EC 2.6.1.42
   L-Isoleucine + 2-Oxoglutarate <=> L-Glutamate + 3MOP  (cytosol)
   Genes: lmo:lmo0978

9. BRANCHED-CHAINAMINOTRANSFERLEU-RXN (rxn38054_c), EC 2.6.1.42, 2.6.1.6, 2.6.1.67
   L-Leucine + 2-Oxoglutarate <=> L-Glutamate + 4MOP  (cytosol)
   Genes: lmo:lmo0978

10. 3-methyl-2-oxobutanoate dehydrogenase, 4-Methyl-2-oxopentanoate transforming (rxn35554_c), EC 1.2.4.4
   4MOP + TPP + H+ <=> 3-Methyl-1-hydroxybutyl-TPP + CO2  (cytosol)
   Genes: lmo:lmo1372 or sta:STHERM_c19760 or lmn:LM5578_1513

11. 3-methyl-2-oxobutanoate dehydrogenase, 3-Methyl-2-oxopentanoate transforming (rxn35553_c), EC 1.2.4.4
   3MOP + TPP + H+ <=> 2-Methyl-1-hydroxybutyl-TPP + CO2  (cytosol)
   Genes: lmo:lmo1372 or sta:STHERM_c19760 or lmn:LM5578_1513

12. 3-methyl-2-oxobutanoate dehydrogenase (rxn35549_c), EC 1.2.4.4
   TPP + H+ + 3-Methyl-2-oxobutanoate <=> CO2 + 2-Methyl-1-hydroxypropyl-TPP  (cytosol)
   Genes: lmo:lmo1372 or sta:STHERM_c19760 or lmn:LM5578_1513

13. 3-methyl-2-oxobutanoate dehydrogenase, 2-Methyl-1-hydroxypropyl-ThPP transforming (rxn35551_c), EC 1.2.4.4
   2-Methyl-1-hydroxypropyl-TPP + Lipoamide <=> TPP + S-(2-Methylpropionyl)-dihydrolipoamide  (cytosol)
   Genes: lmo:lmo1372 or sta:STHERM_c19760 or lmn:LM5578_1513

14. Dihydrolipoyllysine-Residue (2-Methylpropanoyl)Transferase, Isobutyryl-Coa Forming (rxn35538_c), EC 2.3.1.168
   S-(2-Methylpropionyl)-dihydrolipoamide + CoA <=> Isobutyryl-CoA + Dihydrolipoamide  (cytosol)
   Genes: lmt:LMRG_00824

Genes: dex:HWD60_13890, lis:LIL_20263, lmt:LMRG_00824, rhj:HZY79_16025, lmt:LMRG_02105, agg:C1N71_08175, lmt:LMRG_00076, lmo:lmo1372, sta:STHERM_c19760, lmn:LM5578_1513, lmo:lmo0978